output_orthofinder_from_ec042 (PaulineGHG/aucomana): D-fructuronate degradation
Organism: an organism or community that the file does not name
4 reactions and 4 genes.

- D-mannonate → 2-dehydro-3-deoxy-D-gluconate + H2O in the cytosol. D-mannonate hydrolase, encoded by UTI89_C5018.
- 2-dehydro-3-deoxy-D-gluconate + ATP → H+ + 2-dehydro-3-deoxy-D-gluconate 6-phosphate + ADP in the cytosol. 2-dehydro-3-deoxygluconokinase, encoded by UTI89_C4058.
- 2-dehydro-3-deoxy-D-gluconate 6-phosphate → pyruvate + D-glyceraldehyde 3-phosphate in the cytosol. KHG/KDPG aldolase [includes: 4-hydroxy-2-oxoglutarate aldolase; 2 dehydro-3-deoxy-phosphogluconate aldolase], encoded by UTI89_C2053.
- D-mannonate + NAD+ ⇌ D-fructuronate + NADH + H+ in the cytosol. D-mannonate oxidoreductase, encoded by UTI89_C5019.